bin6.mdl (vicru93/Community-scale-metabolic-modelling-in-AD): Pyruvate metabolism
Organism: an organism or community that the file does not name
5 reactions and 7 genes.
The model file names no subsystems; reactions are grouped by the subsystem or pathway that their identifiers have in BiGG, VMH, KEGG or MetaCyc, so a group may be only a fragment of its pathway.

1. (S)-Lactate:ferricytochrome-c 2-oxidoreductase (rxn00145_c0), EC 1.1.2.3
   2 Cytochrome c3+ + L-Lactate <=> Pyruvate + 2 H+ + 2 Cytochrome c2+  (cytosol)
   Genes: bin6_SPAdes_re-assembly_contigs.fa_assembly.RAST.CDS.1230

2. (S)-Malate:NADP+ oxidoreductase(oxaloacetate-decarboxylating) (rxn00161_c0), EC 1.1.1.40
   NADP + L-Malate => NADPH + CO2 + Pyruvate  (cytosol)
   Genes: bin6_SPAdes_re-assembly_contigs.fa_assembly.RAST.CDS.880 and bin6_SPAdes_re-assembly_contigs.fa_assembly.RAST.CDS.880_mRNA

3. (R)-S-Lactoylglutathione hydrolase (rxn01274_c0), EC 3.1.2.6
   H2O + (R)-S-Lactoylglutathione => GSH + H+ + D-Lactate  (cytosol)
   Genes: bin6_SPAdes_re-assembly_contigs.fa_assembly.RAST.CDS.1377 and bin6_SPAdes_re-assembly_contigs.fa_assembly.RAST.CDS.1377_mRNA

4. (R)-S-Lactoylglutathione methylglyoxal-lyase (isomerizing) (rxn01834_c0), EC 4.4.1.5
   (R)-S-Lactoylglutathione <=> GSH + 2-Oxopropanal  (cytosol)
   Genes: bin6_SPAdes_re-assembly_contigs.fa_assembly.RAST.CDS.683 and bin6_SPAdes_re-assembly_contigs.fa_assembly.RAST.CDS.683_mRNA

5. (S)-Malate:(acceptor) oxidoreductase (rxn00935_c0), EC 1.1.5.4
   FAD + H+ + L-Malate => FADH2 + Oxaloacetate  (cytosol)

Genes: bin6_SPAdes_re-assembly_contigs.fa_assembly.RAST.CDS.1230, bin6_SPAdes_re-assembly_contigs.fa_assembly.RAST.CDS.880, bin6_SPAdes_re-assembly_contigs.fa_assembly.RAST.CDS.880_mRNA, bin6_SPAdes_re-assembly_contigs.fa_assembly.RAST.CDS.1377, bin6_SPAdes_re-assembly_contigs.fa_assembly.RAST.CDS.1377_mRNA, bin6_SPAdes_re-assembly_contigs.fa_assembly.RAST.CDS.683, bin6_SPAdes_re-assembly_contigs.fa_assembly.RAST.CDS.683_mRNA